Organism: Bos taurus
Category: Metabolic

Summary:
A triglyceride (TG, triacylglycerol, TAG, or triacylglyceride) is an ester derived from glycerol and three fatty acids. Triglycerides are the main constituents of body fat in humans and other animals, as well as vegetable fat. They are also present in the blood to enable the bidirectional transference of adipose fat and blood glucose from the liver, and are a major component of human skin oils (Wikipedia). De novo biosynthesis of triglycerides is also known as the phosphatidic acid pathway, and it is mainly associated with the liver and adipose tissue. All membrane-localized enzymes are coloured dark green in the image. First, dihydroxyacetone phosphate (or glycerone phosphate) from glycolysis is used by the cytosolic enzyme glycerol-3-phosphate dehydrogenase [NAD(+)] to synthesize sn-glycerol 3-phosphate. Second, the mitochondrial outer membrane enzyme glycerol-3-phosphate acyltransferase esterifies an acyl-group to the sn-1 position of sn-glycerol 3-phosphate to form 1-acyl-sn-glycerol 3-phosphate (lysophosphatidic acid or LPA). The next three steps are localized to the endoplasmic reticulum membrane. The enzyme 1-acyl-sn-glycerol-3-phosphate acyltransferase converts LPA into phosphatidic acid (1,2-diacyl-sn-glycerol 3-phosphate) by esterifying an acyl-group to the sn-2 position of the glycerol backbone. Next, magnesium-dependent phosphatidate phosphatase catalyzes the conversion of phosphatidic acid into diacylglycerol. Last, the enzyme diacylglycerol O-acyltransferase synthesizes triacylglycerol from diacylglycerol and a fatty acyl-CoA.

Reactions:
1. NADH + Dihydroxyacetone phosphate + Hydrogen Ion => NAD + Glycerol 3-phosphate; catalysed by Glycerol-3-phosphate dehydrogenase [NAD(+)], cytoplasmic (GPD1)
2. Decanoyl-CoA + Glycerol 3-phosphate => Coenzyme A + LPA(10:0/0:0); catalysed by Dihydroxyacetone phosphate acyltransferase (GNPAT)
3. Transport: LPA(10:0/0:0) [Mitochondrial Outer Membrane] => LPA(10:0/0:0) [Endoplasmic Reticulum Membrane]
4. Palmityl-CoA + LPA(10:0/0:0) => Coenzyme A + PA(10:0/16:0); catalysed by 1-acyl-sn-glycerol-3-phosphate acyltransferase alpha (AGPAT1)
5. Water + PA(10:0/16:0) => DG(10:0/16:0/0:0) + Phosphate; catalysed by Lipin 1 (LPIN1)
6. DG(10:0/16:0/0:0) + Anteisopentadecanoyl-CoA => Coenzyme A + TG(10:0/16:0/a-15:0); catalysed by Diacylglycerol O-acyltransferase 1 (DGAT1)

Linked pathways:
Glycolysis via Dihydroxyacetone phosphate

Proteins:
Glycerol-3-phosphate dehydrogenase [NAD(+)], cytoplasmic (GPD1, Q5EA88); Dihydroxyacetone phosphate acyltransferase (GNPAT, A4IF87); Lipin 1 (LPIN1, E1BPE8); Diacylglycerol O-acyltransferase 1 (DGAT1, Q8MK44); 1-acyl-sn-glycerol-3-phosphate acyltransferase alpha (AGPAT1, Q95JH2)

Metabolites:
Anteisopentadecanoyl-CoA; Coenzyme A; DG(10:0/16:0/0:0); Decanoyl-CoA; Dihydroxyacetone phosphate; Glycerol 3-phosphate; Hydrogen Ion; LPA(10:0/0:0); NAD; NADH; PA(10:0/16:0); Palmityl-CoA; Phosphate; TG(10:0/16:0/a-15:0); Water

Pathway: De Novo Triacylglycerol Biosynthesis TG(10:0/16:0/a-15:0) (SMP0108627, PW109669)